filtered-Reactions.tbl (DriesClose/Validation-PaRMMoSaHN): tetradecanoate biosynthesis (mitochondria)
Organism: an organism or community that the file does not name
37 reactions and 9 genes.

- (R)-3-Hydroxybutanoyl-[acyl-carrier protein] => H2O + But-2-enoyl-[acyl-carrier protein] in the cytosol. (3R)-3-Hydroxybutanoyl-[acyl-carrier-protein] hydro-lyase (EC 4.2.1.59, 4.2.1.58, 4.2.1.60, 4.2.1.61), encoded by EABAIN_02765 or EABAIN_04210.
- (R)-3-Hydroxyacyl-[acyl-carrier protein] <=> H2O + But-2-enoyl-[acyl-carrier protein] in the cytosol. 3-hydroxyacyl-[acyl-carrier-protein] dehydratase (n-C4:0) (EC 4.2.1.59, 4.2.1.58, 4.2.1.60, 4.2.1.61), encoded by EABAIN_02765 or EABAIN_04210.
- D-3-Hydroxyhexanoyl-[acp] <=> H2O + (2E)-Hexenoyl-[acp] in the cytosol. (3R)-3-Hydroxybutanoyl-[acyl-carrier-protein] hydro-lyase (EC 4.2.1.59, 4.2.1.58, 4.2.1.60, 4.2.1.61), encoded by EABAIN_02765 or EABAIN_03965 or EABAIN_04210.
- H+ + NADPH + (2E)-Hexenoyl-[acp] => NADP + Hexanoyl-ACP in the cytosol. Hexanoyl-[acyl-carrier protein]:oxoacyl- and enoyl-reducing and thioester-hydrolysing) (EC 1.3.1.10, 1.3.1.104, 1.3.1.39), encoded by EABAIN_02770 or EABAIN_03965.
- H+ + Hexanoyl-ACP + Malonyl-acyl-carrierprotein- => CO2 + 3-oxooctanoyl-acp + ACP in the cytosol. hexanoyl-[acyl-carrier protein]:malonyl-[acyl-carrier-protein] C-acyltransferase (decarboxylating) (EC 2.3.1.180), encoded by EABAIN_03965 or EABAIN_04180 or EABAIN_04200.
- R-3-hydroxypalmitoyl-acyl-carrierprotein- <=> H2O + (2E)-Hexadecenoyl-[acp] in the cytosol. (3R)-3-Hydroxypalmitoyl-[acyl-carrier-protein] hydro-lyase (EC 4.2.1.59, 4.2.1.58, 4.2.1.60, 4.2.1.61), encoded by EABAIN_02765 or EABAIN_03965 or EABAIN_04210.
- H+ + NADPH + (2E)-Hexadecenoyl-[acp] <=> NADP + Palmitoyl-ACP in the cytosol. trans hexadecenoyl-[acp] reductase (NADPH, B-specific) (EC 1.3.1.10, 1.3.1.104, 1.3.1.39), encoded by EABAIN_02770.
- H+ + Malonyl-acyl-carrierprotein- + Palmitoyl-ACP => CO2 + ACP + 3-Oxooctadecanoyl-[acyl-carrier protein] in the cytosol. 3-oxoacyl-[acyl-carrier-protein] synthase (n-C18:0) (EC 2.3.1.179, 2.3.1.41), encoded by EABAIN_04200.
- (R)-3-Hydroxydecanoyl-[acyl-carrier protein] <=> H2O + (2E)-Decenoyl-[acp] in the cytosol. (3R)-3-Hydroxybutanoyl-[acyl-carrier-protein] hydro-lyase (EC 4.2.1.59, 4.2.1.58, 4.2.1.60, 4.2.1.61), encoded by EABAIN_02765 or EABAIN_03965 or EABAIN_04210.
- (R)-3-Hydroxyoctanoyl-[acyl-carrier protein] => H2O + (2E)-Octenoyl-[acp] in the cytosol. (3R)-3-Hydroxybutanoyl-[acyl-carrier-protein] hydro-lyase (EC 4.2.1.59, 4.2.1.58, 4.2.1.60, 4.2.1.61), encoded by EABAIN_02765 or EABAIN_03965 or EABAIN_04210.
- H+ + NADPH + (2E)-Octenoyl-[acp] => NADP + Octanoyl-ACP in the cytosol. Octanoyl-[acyl-carrier protein]:malonyl-CoA C-acyltransferase(decarboxylating, oxoacyl- and enoyl-reducing and thioester-hydrolysing) (EC 1.3.1.10, 1.3.1.104, 1.3.1.39), encoded by EABAIN_02770 or EABAIN_03965.
- H+ + Octanoyl-ACP + Malonyl-acyl-carrierprotein- => CO2 + 3-oxodecanoyl-acp + ACP in the cytosol. Octanoyl-[acyl-carrier protein]:malonyl-[acyl-carrier-protein] C-acyltransferase (decarboxylating) (EC 2.3.1.180), encoded by EABAIN_03965 or EABAIN_04180 or EABAIN_04200.
- HMA <=> H2O + (2E)-Tetradecenoyl-[acp] in the cytosol. (3R)-3-Hydroxypalmitoyl-[acyl-carrier-protein] hydro-lyase (EC 4.2.1.59, 4.2.1.58, 4.2.1.60, 4.2.1.61), encoded by EABAIN_02765 or EABAIN_03965 or EABAIN_04210.
- H+ + Myristoyl-ACP + Malonyl-acyl-carrierprotein- => CO2 + 3-oxohexadecanoyl-acp + ACP in the cytosol. Tetradecanoyl-[acyl-carrier protein]:malonyl-[acyl-carrier-protein] C-acyltransferase (decarboxylating) (EC 2.3.1.180), encoded by EABAIN_03965 or EABAIN_04180 or EABAIN_04200.
- H+ + Butyryl-ACP + Malonyl-acyl-carrierprotein- => CO2 + 3-Oxohexanoyl-[acp] + ACP in the cytosol. butyryl-[acyl-carrier protein]:malonyl-[acyl-carrier-protein] C-acyltransferase (decarboxylating) (EC 2.3.1.180), encoded by EABAIN_03965 or EABAIN_04180 or EABAIN_04200.
- H+ + Decanoyl-ACP + Malonyl-acyl-carrierprotein- => CO2 + 3-oxododecanoyl-acp + ACP in the cytosol. Decanoyl-[acyl-carrier protein]:malonyl-[acyl-carrier-protein] C-acyltransferase (decarboxylating) (EC 2.3.1.180), encoded by EABAIN_03965 or EABAIN_04180 or EABAIN_04200.
- H+ + NADPH + (2E)-Dodecenoyl-[acp] => NADP + Dodecanoyl-ACP in the cytosol. Dodecanoyl-[acyl-carrier protein]: malonyl-CoA C-acyltransferase(decarboxylating, oxoacyl- and enoyl-reducing and thioester-hydrolysing) (EC 1.3.1.10, 1.3.1.104, 1.3.1.39), encoded by EABAIN_02770 or EABAIN_03965.
- H+ + Dodecanoyl-ACP + Malonyl-acyl-carrierprotein- => CO2 + 3-oxotetradecanoyl-acp + ACP in the cytosol. dodecanoyl-[acyl-carrier-protein]:malonyl-[acyl-carrier-protein] C-acyltransferase (decarboxylating) (EC 2.3.1.180), encoded by EABAIN_03965 or EABAIN_04180 or EABAIN_04200.
- H2O + Dodecanoyl-ACP => H+ + ACP + ddca in the cytosol. Dodecanoyl-[acyl-carrier-protein] hydrolase (EC 3.1.2.21), encoded by EABAIN_04460 or EABAIN_04575 or EABAIN_13095.
- H+ + NADPH + trans-2,3-Dehydroacyl-[acyl-carrier protein] => NADP + Acyl-[acyl-carrier protein] in the cytosol. Acyl-[acyl-carrier protein]:NADP+ oxidoreductase (A-specific) (EC 1.3.1.10, 1.3.1.104, 1.3.1.39), encoded by EABAIN_02770.
- R-3-hydroxypalmitoyl-acyl-carrierprotein- <=> H2O + 2-Hexadecenoyl-[acyl-carrier protein] in the cytosol. (3R)-3-Hydroxypalmitoyl-[acyl-carrier protein] hydro-lyase (EC 4.2.1.59, 4.2.1.58, 4.2.1.60, 4.2.1.61), encoded by EABAIN_02765 or EABAIN_04210.
- (R)-3-hydroxy-cis-dodec-5-enoyl-[acyl-carrier protein] => H2O + trans-3-cis-5-dodecenoyl-[acyl-carrier protein] in the cytosol. 3-hydroxyacyl-[acyl-carrier-protein] dehydratase (n-C12:1) (EC 4.2.1.59, 4.2.1.58, 4.2.1.60, 4.2.1.61), encoded by EABAIN_02765 or EABAIN_04210.
- (R)-3-hydroxy-cis-myristol-7-eoyl-[acyl-carrier protein] => H2O + trans-3-cis-7-myristoleoyl-[acyl-carrier protein] in the cytosol. 3-hydroxyacyl-[acyl-carrier-protein] dehydratase (n-C14:1) (EC 4.2.1.59, 4.2.1.58, 4.2.1.60, 4.2.1.61), encoded by EABAIN_02765 or EABAIN_04210.
- (R)-3-hydroxy-cis-palm-9-eoyl-[acyl-carrier protein] => H2O + trans-3-cis-9-palmitoleoyl-[acyl-carrier protein] in the cytosol. 3-hydroxyacyl-[acyl-carrier-protein] dehydratase (n-C16:1) (EC 4.2.1.59, 4.2.1.58, 4.2.1.60, 4.2.1.61), encoded by EABAIN_02765 or EABAIN_04210.
- R-3-Hydroxyoctadecanoyl-acyl-carrierprotein- => H2O + trans-octadec-2-enoyl-[acyl-carrier protein] in the cytosol. 3-hydroxyacyl-[acyl-carrier-protein] dehydratase (n-C18:0) (EC 4.2.1.59, 4.2.1.58, 4.2.1.60, 4.2.1.61), encoded by EABAIN_02765 or EABAIN_04210.
- (R)-3-hydroxy-cis-vacc-11-enoyl-[acyl-carrier protein] => H2O + trans-3-cis-11-vacceoyl-[acyl-carrier protein] in the cytosol. 3-hydroxyacyl-[acyl-carrier-protein] dehydratase (n-C18:1) (EC 4.2.1.59, 4.2.1.58, 4.2.1.60, 4.2.1.61), encoded by EABAIN_02765 or EABAIN_04210.
- H+ + Malonyl-acyl-carrierprotein- + cis-dec-3-enoyl-[acyl-carrier protein] => CO2 + ACP + 3-oxo-cis-dodec-5-enoyl-[acyl-carrier protein] in the cytosol. 3-oxoacyl-[acyl-carrier-protein] synthase (n-C12:1) (EC 2.3.1.179, 2.3.1.41), encoded by EABAIN_04200.
- H+ + Malonyl-acyl-carrierprotein- + cis-dodec-5-enoyl-[acyl-carrier protein] => CO2 + ACP + 3-oxo-cis-myristol-7-eoyl-[acyl-carrier protein] in the cytosol. 3-oxoacyl-[acyl-carrier-protein] synthase (n-C14:1) (EC 2.3.1.179, 2.3.1.41), encoded by EABAIN_04200.
- H+ + Malonyl-acyl-carrierprotein- + Tetradecenoyl-ACP => CO2 + ACP + 3-oxo-cis-palm-9-eoyl-[acyl-carrier protein] in the cytosol. 3-oxoacyl-[acyl-carrier-protein] synthase (n-C16:1) (EC 2.3.1.179, 2.3.1.41), encoded by EABAIN_04200.
- H+ + Malonyl-acyl-carrierprotein- + Hexadecenoyl-ACP => CO2 + ACP + 3-oxo-cis-vacc-11-enoyl-[acyl-carrier protein] in the cytosol. 3-oxoacyl-[acyl-carrier-protein] synthase (n-C18:1) (EC 2.3.1.179, 2.3.1.41), encoded by EABAIN_04200.
- 12 H+ + 8 NADPH + 4 Malonyl-acyl-carrierprotein- + Iso-C6:0 ACP => 4 H2O + 4 CO2 + 8 NADP + 4 ACP + Iso-C14:0 ACP in the cytosol. b-ketoacyl synthetase (Iso-C14:0) (EC 2.3.1.179, 2.3.1.41), encoded by EABAIN_04200.
- 12 H+ + 8 NADPH + 4 Malonyl-acyl-carrierprotein- + Iso-C7:0 ACP => 4 H2O + 4 CO2 + 8 NADP + 4 ACP + iso-C15:0 ACP in the cytosol. b-ketoacyl synthetase (Iso-C15:0) (EC 2.3.1.179, 2.3.1.41), encoded by EABAIN_04200.
- 15 H+ + 10 NADPH + 5 Malonyl-acyl-carrierprotein- + Fatty Acid (n-C5:0 ACP) => 5 H2O + 5 CO2 + 10 NADP + 5 ACP + pentadecanoyl-ACP (n-C15:0ACP) in the cytosol. b-ketoacyl synthetase (C15:0) (EC 2.3.1.179, 2.3.1.41), encoded by EABAIN_04200.
- 15 H+ + 10 NADPH + 5 Malonyl-acyl-carrierprotein- + Iso-C6:0 ACP => 5 H2O + 5 CO2 + 10 NADP + 5 ACP + Iso-C16:0 ACP in the cytosol. b-ketoacyl synthetase (Iso-C16:0) (EC 2.3.1.179, 2.3.1.41), encoded by EABAIN_04200.
- 18 H+ + 12 NADPH + 6 Malonyl-acyl-carrierprotein- + Fatty Acid (n-C5:0 ACP) => 6 H2O + 6 CO2 + 12 NADP + 6 ACP + heptadecanoyl-ACP (n-C17:0ACP) in the cytosol. b-ketoacyl synthetase (C17:0) (EC 2.3.1.179, 2.3.1.41), encoded by EABAIN_04200.
- H+ + Malonyl-acyl-carrierprotein- => CO2 + Acetyl-ACP in the cytosol. MALONYL-ACPDECARBOX-RXN (EC 2.3.1.179, 2.3.1.41), encoded by EABAIN_04200.
- H+ + Malonyl-acyl-carrierprotein- + Acetyl-ACP => CO2 + Acetoacetyl-ACP + ACP in the cytosol. Acyl-[acyl-carrier-protein]:malonyl-[acyl-carrier-protein] C-acyltransferase (decarboxylating) (EC 2.3.1.180), encoded by EABAIN_03965 or EABAIN_04180 or EABAIN_04200.

Genes: EABAIN_02765, EABAIN_04210, EABAIN_03965, EABAIN_04180, EABAIN_04200, EABAIN_02770, EABAIN_04460, EABAIN_04575, EABAIN_13095